One subsystem of Halomonas_elongata_Model (EnuhBlaise/Halomonas-elongata-Genome-Scale-Model), a genome-scale metabolic model of Halomonas elongata: 11 reactions and 9 genes.
The model file names no subsystems; reactions are grouped by the subsystem or pathway that their identifiers have in BiGG, VMH, KEGG or MetaCyc, so a group may be only a fragment of its pathway.

1. Murein D,D-carboxypeptidase (murein5p3p) (periplasm), EC 3.4.16.4
   H2O + Two linked disacharide pentapeptide and tripeptide murein units (uncrosslinked, middle of chain) → D-Alanine + Two linked disacharide tetrapeptide and tripeptide murein units (uncrosslinked, middle of chain)  (periplasm)
   Genes: fig_6666666_879901_peg_129 or fig_6666666_879901_peg_3188 or fig_6666666_879901_peg_3298 or fig_6666666_879901_peg_3616

2. Murein polymerizing transglycosylase
   2 Undecaprenyl-diphospho-N-acetylmuramoyl-(N-acetylglucosamine)-L-ala-D-glu-meso-2,6-diaminopimeloyl-D-ala-D-ala [cytosol] → 2 H+ [cytosol] + 2 Undecaprenyl diphosphate [cytosol] + Two linked disacharide pentapeptide murein units (uncrosslinked, middle of chain) [periplasm]
   Genes: fig_6666666_879901_peg_2454 or fig_6666666_879901_peg_550 or (fig_6666666_879901_peg_2454 and fig_6666666_879901_peg_550)

3. Murein crosslinking transpeptidase 1A:(A2pm->D-ala) (periplasm)
   Two linked disacharide pentapeptide murein units (uncrosslinked, middle of chain) → D-Alanine + Two disacharide linked murein units, pentapeptide crosslinked tetrapeptide (A2pm->D-ala) (middle of chain)  (periplasm)
   Genes: fig_6666666_879901_peg_133 or fig_6666666_879901_peg_2454 or fig_6666666_879901_peg_3634

4. Murein D,D-carboxypeptidase (murein5px4p) (periplasm), EC 3.4.16.4
   H2O + Two disacharide linked murein units, pentapeptide crosslinked tetrapeptide (A2pm->D-ala) (middle of chain) → D-Alanine + Two disacharide linked murein units, tetrapeptide corsslinked tetrapeptide (A2pm->D-ala) (middle of chain)  (periplasm)
   Genes: fig_6666666_879901_peg_129 or fig_6666666_879901_peg_3188 or fig_6666666_879901_peg_3298 or fig_6666666_879901_peg_3616

5. Murein crosslinking transpeptidase 1B:(A2pm->A2pm) (periplasm)
   Two linked disacharide pentapeptide murein units (uncrosslinked, middle of chain) → D-Alanyl-D-alanine + Two disacharide linked murein units, pentapeptide corsslinked tripeptide (A2pm->A2pm) (middle of chain)  (periplasm)
   Genes: fig_6666666_879901_peg_2454

6. Murein L,D-carboxypeptidase (murein5px3p) (periplasm), EC 3.4.17.13
   H2O + Two disacharide linked murein units, pentapeptide corsslinked tripeptide (A2pm->A2pm) (middle of chain) → D-Alanyl-D-alanine + Two disacharide linked murein units, tripeptide crosslinked tripeptide (A2pm->A2pm) (middle of chain)  (periplasm)

7. Murein D,D-carboxypeptidase (murein5p5p) (periplasm), EC 3.4.16.4
   H2O + Two linked disacharide pentapeptide murein units (uncrosslinked, middle of chain) → D-Alanine + Two linked disacharide pentapeptide and tetrapeptide murein units (uncrosslinked, middle of chain)  (periplasm)
   Genes: fig_6666666_879901_peg_129 or fig_6666666_879901_peg_3188 or fig_6666666_879901_peg_3298 or fig_6666666_879901_peg_3616

8. Murein D,D-carboxypeptidase (murein5p4p) (periplasm), EC 3.4.16.4
   H2O + Two linked disacharide pentapeptide and tetrapeptide murein units (uncrosslinked, middle of chain) → D-Alanine + Two linked disacharide tetrapeptide murein units (uncrosslinked, middle of chain)  (periplasm)
   Genes: fig_6666666_879901_peg_129 or fig_6666666_879901_peg_3188 or fig_6666666_879901_peg_3298 or fig_6666666_879901_peg_3616

9. Murein polymerizing transglycosylase 2 (three linked units)
   Undecaprenyl-diphospho-N-acetylmuramoyl-(N-acetylglucosamine)-L-ala-D-glu-meso-2,6-diaminopimeloyl-D-ala-D-ala [cytosol] + Two linked disacharide pentapeptide murein units (uncrosslinked, middle of chain) [periplasm] → H+ [cytosol] + Undecaprenyl diphosphate [cytosol] + Three linked disacharide pentapeptide murein units (uncrosslinked, middle of chain) [periplasm]
   Genes: fig_6666666_879901_peg_2454 or fig_6666666_879901_peg_431 or fig_6666666_879901_peg_550 or (fig_6666666_879901_peg_2454 and fig_6666666_879901_peg_550)

10. Murein crosslinking transpeptidase 1A:(A2pm->D-ala) (periplasm)
   Three linked disacharide pentapeptide murein units (uncrosslinked, middle of chain) → 2 D-Alanine + Three disacharide linked murein units (pentapeptide crosslinked tetrapeptide (A2pm->D-ala) tetrapeptide corsslinked tetrapeptide (A2pm->D-ala)) (middle of chain)  (periplasm)
   Genes: fig_6666666_879901_peg_133 or fig_6666666_879901_peg_2454 or fig_6666666_879901_peg_3634

11. Murein D,D-carboxypeptidase (murein5px4px4p) (periplasm), EC 3.4.16.4
   H2O + Three disacharide linked murein units (pentapeptide crosslinked tetrapeptide (A2pm->D-ala) tetrapeptide corsslinked tetrapeptide (A2pm->D-ala)) (middle of chain) → D-Alanine + Three disacharide linked murein units (tetrapeptide crosslinked tetrapeptide (A2pm->D-ala) & tetrapeptide corsslinked tetrapeptide (A2pm->D-ala)) (middle of chain)  (periplasm)
   Genes: fig_6666666_879901_peg_129 or fig_6666666_879901_peg_3188 or fig_6666666_879901_peg_3298 or fig_6666666_879901_peg_3616

Subsystem: Murein Biosynthesis